Pathway: beta-Lactam resistance - Rhizobium sp. SL42
KEGG pathway rhiu01501
Organism: Rhizobium sp. SL42 (Prokaryotes > Bacteria > Alphaproteobacteria > Rhizobium)
The steps and any description are KEGG's general ones. This genome's genes are matched to them by orthology.
Only part of this genome's gene assignments is listed here.
Class: Human Diseases > Drug resistance: antimicrobial

The beta-lactam antibiotics are the most widely used group of antibiotics, which exert their effect by interfering with the structural crosslinking of peptidoglycans in bacterial cell walls. Over the past decades, a rapid increase in the number of beta-lactam-resistant clinical isolates is observed. Bacterial resistance to beta-lactam antibiotics can be achieved by any of the following strategies: producing inactivating enzymes called beta-lactamases, altering the beta-lactam targets of penicillin-binding proteins (PBPs), reducing transport of beta-lactams into the periplasmic space via changes in porins, and using the mechanisms for exclusion of beta-lactams by way of efflux pumps. Resistance may result from intrinsic properties of organisms, through gene mutations, and through plasmid- and transposon-specified genes.

Interactions and regulation (reference wiring, genes placed by orthology)
* Key: -> activation, -| inhibition, => induced expression, =| repressed expression, --- binding, -+- dissociation, ..> indirect effect, -/- lost interaction, ... state change.
* beta-Lactam antibiotics -| IM739_10605 [mrcA]

Genes
* IM739_10605: penicillin-binding protein 1A [K05366; EC 2.4.99.28, 3.4.16.4]
